A KEGG organism pathway
Organism: Psychrosphaera ytuae (Prokaryotes > Bacteria > other Gammaproteobacteria > Psychrosphaera)
Derived from the reference map by orthology, which does not show that the pathway is active here.

Reaction sequence 1
1. Pyruvate => (S)-2-Acetolactate. (S)-2-Acetolactate + CO2 <=> 2 Pyruvate (R00226, EC 2.2.1.6). Catalysed by acetolactate synthase I/II/III large subunit: J1N51_06400; acetolactate synthase I/III small subunit: ilvN (J1N51_06395).
2. (S)-2-Acetolactate <=> 3-Hydroxy-3-methyl-2-oxobutanoic acid (R05071, EC 1.1.1.86). Catalysed by ketol-acid reductoisomerase: ilvC (J1N51_06415).
3. 3-Hydroxy-3-methyl-2-oxobutanoic acid => (R)-2,3-Dihydroxy-3-methylbutanoate. (R)-2,3-Dihydroxy-3-methylbutanoate + NADP+ <=> 3-Hydroxy-3-methyl-2-oxobutanoic acid + NADPH + H+ (R04440, EC 1.1.1.86). Catalysed by ketol-acid reductoisomerase: ilvC.
* Alternative to steps 2-3: (S)-2-Acetolactate => (R)-2,3-Dihydroxy-3-methylbutanoate. (R)-2,3-Dihydroxy-3-methylbutanoate + NADP+ <=> (S)-2-Acetolactate + NADPH + H+ (R04439, EC 1.1.1.86). Catalysed by ketol-acid reductoisomerase: ilvC.
4. (R)-2,3-Dihydroxy-3-methylbutanoate => 3-Methyl-2-oxobutanoic acid. (R)-2,3-Dihydroxy-3-methylbutanoate <=> 3-Methyl-2-oxobutanoic acid + H2O (R04441, EC 4.2.1.9). Catalysed by dihydroxy-acid dehydratase: ilvD (J1N51_06410).
5. 3-Methyl-2-oxobutanoic acid <=> L-Valine. L-Valine + 2-Oxoglutarate <=> 3-Methyl-2-oxobutanoic acid + L-Glutamate (R01214, EC 2.6.1.42). Catalysed by branched-chain amino acid aminotransferase: J1N51_09215.
6. New starting compound: 2-Oxobutanoate => (S)-2-Aceto-2-hydroxybutanoate. Pyruvate + 2-Oxobutanoate <=> (S)-2-Aceto-2-hydroxybutanoate + CO2 (R08648, EC 2.2.1.6). Catalysed by acetolactate synthase I/II/III large subunit: J1N51_06400; acetolactate synthase I/III small subunit: ilvN.
7. (S)-2-Aceto-2-hydroxybutanoate <=> (R)-3-Hydroxy-3-methyl-2-oxopentanoate (R05069, EC 1.1.1.86). Catalysed by ketol-acid reductoisomerase: ilvC.
8. (R)-3-Hydroxy-3-methyl-2-oxopentanoate => (R)-2,3-Dihydroxy-3-methylpentanoate. (R)-2,3-Dihydroxy-3-methylpentanoate + NADP+ <=> (R)-3-Hydroxy-3-methyl-2-oxopentanoate + NADPH + H+ (R05068, EC 1.1.1.86). Catalysed by ketol-acid reductoisomerase: ilvC.
9. (R)-2,3-Dihydroxy-3-methylpentanoate => (S)-3-Methyl-2-oxopentanoic acid. (R)-2,3-Dihydroxy-3-methylpentanoate <=> (S)-3-Methyl-2-oxopentanoic acid + H2O (R05070, EC 4.2.1.9). Catalysed by dihydroxy-acid dehydratase: ilvD.
10. (S)-3-Methyl-2-oxopentanoic acid <=> L-Isoleucine. L-Isoleucine + 2-Oxoglutarate <=> (S)-3-Methyl-2-oxopentanoic acid + L-Glutamate (R02199, EC 2.6.1.42). Catalysed by branched-chain amino acid aminotransferase: J1N51_09215.

Reaction sequence 2
1. Oxaloacetate + Acetyl-CoA => Citrate. Citrate + CoA <=> Acetyl-CoA + H2O + Oxaloacetate (R00351, EC 2.3.3.1, 2.3.3.5). Catalysed by citrate synthase: J1N51_00885; 2-methylcitrate synthase: prpC (J1N51_08115).
2. Citrate => Isocitrate. Citrate <=> cis-Aconitate + H2O (R01325, EC 4.2.1.3). Catalysed by aconitate hydratase 2 / 2-methylisocitrate dehydratase: acnB (J1N51_06010); aconitate hydratase A / 2-methylisocitrate dehydratase: acnA (J1N51_00290). Then: Isocitrate <=> cis-Aconitate + H2O (R01900, EC 4.2.1.3). Catalysed by aconitate hydratase 2 / 2-methylisocitrate dehydratase: acnB; aconitate hydratase A / 2-methylisocitrate dehydratase: acnA. Alternatively: Citrate <=> Isocitrate (R01324, EC 4.2.1.3). Catalysed by aconitate hydratase 2 / 2-methylisocitrate dehydratase: acnB; aconitate hydratase A / 2-methylisocitrate dehydratase: acnA.
3. Isocitrate => 2-Oxoglutarate. Isocitrate + NADP+ <=> Oxalosuccinate + NADPH + H+ (R01899, EC 1.1.1.42). Catalysed by isocitrate dehydrogenase: J1N51_00970. Then: Oxalosuccinate <=> 2-Oxoglutarate + CO2 (R00268, EC 1.1.1.42). Catalysed by isocitrate dehydrogenase: J1N51_00970. Alternatively: Isocitrate + NADP+ <=> 2-Oxoglutarate + CO2 + NADPH + H+ (R00267, EC 1.1.1.42). Catalysed by isocitrate dehydrogenase: J1N51_00970.

Reaction sequence 3
1. L-Glutamate => N-Acetyl-L-glutamate. Acetyl-CoA + L-Glutamate <=> CoA + N-Acetyl-L-glutamate (R00259, EC 2.3.1.1). Catalysed by amino-acid N-acetyltransferase: argA (J1N51_10895).
2. N-Acetyl-L-glutamate => N-Acetyl-L-glutamate 5-phosphate. ATP + N-Acetyl-L-glutamate <=> ADP + N-Acetyl-L-glutamate 5-phosphate (R02649, EC 2.7.2.8). Catalysed by acetylglutamate kinase: argB (J1N51_10875).
3. N-Acetyl-L-glutamate 5-phosphate => N-Acetyl-L-glutamate 5-semialdehyde. N-Acetyl-L-glutamate 5-semialdehyde + Orthophosphate + NADP+ <=> N-Acetyl-L-glutamate 5-phosphate + NADPH + H+ (R03443, EC 1.2.1.38). Catalysed by N-acetyl-gamma-glutamyl-phosphate reductase: argC (J1N51_10870).
4. N-Acetyl-L-glutamate 5-semialdehyde => N-Acetylornithine. N-Acetylornithine + 2-Oxoglutarate <=> N-Acetyl-L-glutamate 5-semialdehyde + L-Glutamate (R02283, EC 2.6.1.11). Catalysed by acetylornithine/N-succinyldiaminopimelate aminotransferase: J1N51_06930.
5. N-Acetylornithine => L-Ornithine. N-Acetylornithine + H2O <=> Acetate + L-Ornithine (R00669, EC 3.5.1.16). Catalysed by acetylornithine deacetylase: argE (J1N51_10865).

Reaction sequence 4
1. 3-Methyl-2-oxobutanoic acid + Acetyl-CoA => alpha-Isopropylmalate. alpha-Isopropylmalate + CoA <=> Acetyl-CoA + 3-Methyl-2-oxobutanoic acid + H2O (R01213, EC 2.3.3.13). Catalysed by 2-isopropylmalate synthase: leuA (J1N51_06425).
2. alpha-Isopropylmalate => (2R,3S)-3-Isopropylmalate. alpha-Isopropylmalate <=> 2-Isopropylmaleate + H2O (R03968, EC 4.2.1.33). Catalysed by 3-isopropylmalate/(R)-2-methylmalate dehydratase large subunit: leuC (J1N51_06435); 3-isopropylmalate/(R)-2-methylmalate dehydratase small subunit: leuD (J1N51_06440). Then: (2R,3S)-3-Isopropylmalate <=> 2-Isopropylmaleate + H2O (R04001, EC 4.2.1.33). Catalysed by 3-isopropylmalate/(R)-2-methylmalate dehydratase large subunit: leuC; 3-isopropylmalate/(R)-2-methylmalate dehydratase small subunit: leuD.
3. (2R,3S)-3-Isopropylmalate => 4-Methyl-2-oxopentanoate. (2R,3S)-3-Isopropylmalate + NAD+ <=> (2S)-2-Isopropyl-3-oxosuccinate + NADH + H+ (R04426, EC 1.1.1.85). Catalysed by 3-isopropylmalate dehydrogenase: leuB (J1N51_06430). Then: 4-Methyl-2-oxopentanoate + CO2 <=> (2S)-2-Isopropyl-3-oxosuccinate (R01652). Non-enzymatic.

Reaction sequence 5 (genes listed for only part of it)
1. Pyruvate => (R)-2-Methylmalate. Reaction R07399. No gene is listed for this step.
2. (R)-2-Methylmalate => 2-Methylmaleate. (R)-2-Methylmalate <=> 2-Methylmaleate + H2O (R03896, EC 4.2.1.35). Catalysed by 3-isopropylmalate/(R)-2-methylmalate dehydratase large subunit: leuC; 3-isopropylmalate/(R)-2-methylmalate dehydratase small subunit: leuD.
3. 2-Methylmaleate => D-erythro-3-Methylmalate. 2-Methylmaleate + H2O <=> D-erythro-3-Methylmalate (R03898, EC 4.2.1.35). Catalysed by 3-isopropylmalate/(R)-2-methylmalate dehydratase large subunit: leuC; 3-isopropylmalate/(R)-2-methylmalate dehydratase small subunit: leuD.
4. D-erythro-3-Methylmalate => 2-Oxobutanoate. 2-Oxobutanoate + CO2 + NADH + H+ <=> D-erythro-3-Methylmalate + NAD+ (R00994, EC 1.1.1.85). Catalysed by 3-isopropylmalate dehydrogenase: leuB.

Further reactions
* L-Aspartate => 4-Phospho-L-aspartate. ATP + L-Aspartate <=> ADP + 4-Phospho-L-aspartate (R00480, EC 2.7.2.4). Catalysed by aspartate kinase: lysC (J1N51_02870), J1N51_07165.
* 4-Phospho-L-aspartate => L-Aspartate 4-semialdehyde. L-Aspartate 4-semialdehyde + Orthophosphate + NADP+ <=> 4-Phospho-L-aspartate + NADPH + H+ (R02291, EC 1.2.1.11). Catalysed by aspartate-semialdehyde dehydrogenase: J1N51_14320.
* Links 2-Oxoglutarate + L-Phenylalanine and L-Glutamate + Phenylpyruvate. L-Phenylalanine + 2-Oxoglutarate <=> Phenylpyruvate + L-Glutamate (R00694, EC 2.6.1.1). Catalysed by aspartate aminotransferase: J1N51_13305.
* Links 2-Oxoglutarate + L-Tyrosine and L-Glutamate + 3-(4-Hydroxyphenyl)pyruvate. L-Tyrosine + 2-Oxoglutarate <=> 3-(4-Hydroxyphenyl)pyruvate + L-Glutamate (R00734, EC 2.6.1.1). Catalysed by aspartate aminotransferase: J1N51_13305.
* 2-Oxoglutarate => Succinyl-CoA. 2-Oxoglutarate + CoA + NAD+ <=> Succinyl-CoA + CO2 + NADH + H+ (R08549, EC 1.2.1.105). Catalysed by 2-oxoglutarate dehydrogenase E1 component: sucA (J1N51_00910); dihydrolipoyl dehydrogenase: lpdA (J1N51_12300); 2-oxoglutarate dehydrogenase E2 component (dihydrolipoamide succinyltransferase): odhB (J1N51_00915).
* 2-Oxoadipate => Glutaryl-CoA. 2-Oxoadipate + CoA + NAD+ <=> Glutaryl-CoA + CO2 + NADH + H+ (R01933, EC 1.2.1.-). Catalysed by dihydrolipoyl dehydrogenase: lpdA; 2-oxoglutarate dehydrogenase E2 component (dihydrolipoamide succinyltransferase): odhB.
* Pyruvate => Acetyl-CoA. Pyruvate + CoA + NAD+ <=> Acetyl-CoA + CO2 + NADH + H+ (R00209, EC 1.2.1.104). Catalysed by pyruvate dehydrogenase E1 component: aceE (J1N51_12290); dihydrolipoyl dehydrogenase: lpdA; pyruvate dehydrogenase E2 component (dihydrolipoyllysine-residue acetyltransferase): aceF (J1N51_12295).
* 3-Methyl-2-oxobutanoic acid => 2-Methylpropanoyl-CoA. 3-Methyl-2-oxobutanoic acid + CoA + NAD+ <=> 2-Methylpropanoyl-CoA + CO2 + NADH + H+ (R01210, EC 1.2.1.25). Catalysed by 2-oxoisovalerate dehydrogenase E1 component subunit alpha: J1N51_02020; 2-oxoisovalerate dehydrogenase E1 component subunit beta: J1N51_02015; dihydrolipoyl dehydrogenase: lpdA; 2-oxoisovalerate dehydrogenase E2 component (dihydrolipoyl transacylase): J1N51_02010.
* 2-Oxobutanoate <=> (S)-2-Aminobutanoate. (S)-2-Aminobutanoate + 2-Oxoglutarate <=> 2-Oxobutanoate + L-Glutamate (R10991, EC 2.6.1.42). Catalysed by branched-chain amino acid aminotransferase: J1N51_09215.
* (S)-3-Methyl-2-oxopentanoic acid => (S)-2-Methylbutanoyl-CoA. (S)-3-Methyl-2-oxopentanoic acid + CoA + NAD+ <=> (S)-2-Methylbutanoyl-CoA + CO2 + NADH + H+ (R03171, EC 1.2.1.25). Catalysed by 2-oxoisovalerate dehydrogenase E1 component subunit alpha: J1N51_02020; 2-oxoisovalerate dehydrogenase E1 component subunit beta: J1N51_02015; dihydrolipoyl dehydrogenase: lpdA; 2-oxoisovalerate dehydrogenase E2 component (dihydrolipoyl transacylase): J1N51_02010.
* Oxaloacetate <=> L-Aspartate. L-Aspartate + 2-Oxoglutarate <=> Oxaloacetate + L-Glutamate (R00355, EC 2.6.1.1). Catalysed by aspartate aminotransferase: J1N51_13305.
* alpha-Isopropylmalate => (2R,3S)-3-Isopropylmalate. (2R,3S)-3-Isopropylmalate <=> alpha-Isopropylmalate (R10170, EC 4.2.1.33). Catalysed by 3-isopropylmalate/(R)-2-methylmalate dehydratase large subunit: leuC; 3-isopropylmalate/(R)-2-methylmalate dehydratase small subunit: leuD.
* (2R,3S)-3-Isopropylmalate => 4-Methyl-2-oxopentanoate. (2R,3S)-3-Isopropylmalate + NAD+ <=> 4-Methyl-2-oxopentanoate + CO2 + NADH + H+ (R10052, EC 1.1.1.85). Catalysed by 3-isopropylmalate dehydrogenase: leuB.
* 4-Methyl-2-oxopentanoate <=> L-Leucine. L-Leucine + 2-Oxoglutarate <=> 4-Methyl-2-oxopentanoate + L-Glutamate (R01090, EC 2.6.1.42). Catalysed by branched-chain amino acid aminotransferase: J1N51_09215.
* 4-Methyl-2-oxopentanoate => 3-Methylbutanoyl-CoA. 4-Methyl-2-oxopentanoate + CoA + NAD+ <=> 3-Methylbutanoyl-CoA + CO2 + NADH + H+ (R01651, EC 1.2.1.25). Catalysed by 2-oxoisovalerate dehydrogenase E1 component subunit alpha: J1N51_02020; 2-oxoisovalerate dehydrogenase E1 component subunit beta: J1N51_02015; dihydrolipoyl dehydrogenase: lpdA; 2-oxoisovalerate dehydrogenase E2 component (dihydrolipoyl transacylase): J1N51_02010.
* 2-(2'-Methylthio)ethylmalic acid <=> 3-(2'-Methylthio)ethylmalic acid (R08620, EC 4.2.1.170). Catalysed by 3-isopropylmalate/(R)-2-methylmalate dehydratase large subunit: leuC.
* Links 2-Oxo-5-methylthiopentanoic acid and Homomethionine. 2-Oxo-5-methylthiopentanoic acid + L-Amino acid <=> Homomethionine + 2-Oxo acid (R08622, EC 2.6.1.-). Catalysed by branched-chain amino acid aminotransferase: J1N51_09215.
* 2-(3'-Methylthio)propylmalic acid <=> 3-(3'-Methylthio)propylmalic acid (R08624, EC 4.2.1.170). Catalysed by 3-isopropylmalate/(R)-2-methylmalate dehydratase large subunit: leuC.
* Links 2-Oxo-6-methylthiohexanoic acid and Dihomomethionine. 2-Oxo-6-methylthiohexanoic acid + L-Amino acid <=> Dihomomethionine + 2-Oxo acid (R08626, EC 2.6.1.-). Catalysed by branched-chain amino acid aminotransferase: J1N51_09215.
* 2-(4'-Methylthio)butylmalic acid <=> 3-(4'-Methylthio)butylmalic acid (R08628, EC 4.2.1.170). Catalysed by 3-isopropylmalate/(R)-2-methylmalate dehydratase large subunit: leuC.
* 2-(5'-Methylthio)pentylmalic acid <=> 3-(5'-Methylthio)pentylmalic acid (R08634, EC 4.2.1.170). Catalysed by 3-isopropylmalate/(R)-2-methylmalate dehydratase large subunit: leuC.
* 2-(6'-Methylthio)hexylmalic acid <=> 3-(6'-Methylthio)hexylmalic acid (R08641, EC 4.2.1.170). Catalysed by 3-isopropylmalate/(R)-2-methylmalate dehydratase large subunit: leuC.
* 2-(7'-Methylthio)heptylmalic acid <=> 3-(7'-Methylthio)heptylmalic acid (R08645, EC 4.2.1.170). Catalysed by 3-isopropylmalate/(R)-2-methylmalate dehydratase large subunit: leuC.

This pathway is 2-Oxocarboxylic acid metabolism - Psychrosphaera ytuae.
KEGG pathway psym01210
Class: Pathway map

Modules complete in this genome
* Valine/isoleucine biosynthesis, pyruvate => valine / 2-oxobutanoate => isoleucine (M00019)
* Ornithine biosynthesis, glutamate => ornithine (M00028)
* Citrate cycle, first carbon oxidation, oxaloacetate => 2-oxoglutarate (M00010)
* Citrate cycle, second carbon oxidation, 2-oxoglutarate => oxaloacetate (M00011)
* Leucine biosynthesis, 2-oxoisovalerate => 2-oxoisocaproate (M00432)
* Pyruvate oxidation, pyruvate => acetyl-CoA (M00307)
